One subsystem of iJR904 (mtefagh/sparseQFCA.jl), a genome-scale metabolic model of Escherichia coli str. K-12 substr. MG1655: 7 reactions and 35 genes.
The model file names no subsystems; reactions are grouped by the subsystem or pathway that their identifiers have in BiGG, VMH, KEGG or MetaCyc, so a group may be only a fragment of its pathway.

1. Glucose 6-phosphate dehydrogenase, EC 1.1.1.363, 1.1.1.49
   1.16799e-12 2-Hydroxy-3-oxopropanoate [cytosol] + 1.26601e-15 C'-(3-Indolyl)-glycerol 3-phosphate [cytosol] + 0.521741 ATP C10H12N5O13P3 [cytosol] + D-Glucose 6-phosphate [cytosol] + 1.8834 D-Glucose [cytosol] + 3.58043 GTP C10H12N5O14P3 [cytosol] + 1.52174 H2O [cytosol] + 13.2171 H+ [extracellular space] + 1.16799e-12 NADH [cytosol] + NADP+ [cytosol] + 0.348139 5-Phospho-alpha-D-ribose 1-diphosphate [cytosol] + 2.56427 Tetradecanoate (n-C14:0) [extracellular space] + 3.58043 Uridine [cytosol] + 0.521741 L-Valine [extracellular space] + 10.141 Xanthine [extracellular space] + 8.30723e-15 Xanthosine [cytosol] + 13.1946 D-Xylose [cytosol] + 0.511841 D-Xylose [extracellular space] ⇌ 6-Phospho-D-gluconate [cytosol] + 0.521741 ADP C10H12N5O10P2 [cytosol] + 1.8834 D-Fructose [cytosol] + 1.26601e-15 Glyceraldehyde 3-phosphate [cytosol] + 3.58043 GDP C10H12N5O11P2 [cytosol] + 1.16799e-12 (R)-Glycerate [cytosol] + 19.3193 H+ [cytosol] + 1.26601e-15 Indole [cytosol] + 1.16799e-12 NAD+ [cytosol] + NADPH [cytosol] + 0.521741 Phosphate [cytosol] + 0.348139 Diphosphate [cytosol] + 2.56427 Tetradecanoate (n-C14:0) [cytosol] + 3.58043 UMP C9H11N2O9P [cytosol] + 0.521741 L-Valine [cytosol] + 9.79288 Xanthine [cytosol] + 0.348139 Xanthosine 5'-phosphate [cytosol] + 8.30723e-15 Xanthosine [extracellular space] + 13.7065 D-Xylulose [cytosol]
   Genes: zwf [b1852] and trpA [b1260] and trpB [b1261] and garR [b3125] and fadL [b2344] and udk [b2066] and livF [b3454] and livG [b3455] and livM [b3456] and livH [b3457] and livJ [b3460] and xanP [b3654] and gpt [b0238] and xapB [b2406] and xylA [b3565] and xylA [b3565] and xylE [b4031]

2. 2-dehydro-3-deoxy-phosphogluconate aldolase, EC 4.1.2.14, 4.1.2.55
   1.1072e-13 2-Hydroxy-3-oxopropanoate [cytosol] + 3.66374e-15 2-keto-4-methylthiobutyrate [cytosol] + 49.1375 C'-(3-Indolyl)-glycerol 3-phosphate [cytosol] + 187.599 3-Methyl-2-oxobutanoate [cytosol] + 6-Phospho-D-gluconate [cytosol] + 187.599 L-Alanine [cytosol] + 0.00110354 ATP C10H12N5O13P3 [cytosol] + 2.59198e-17 DUMP C9H11N2O8P [cytosol] + 1.114e-13 Alpha-D-Galactose 1-phosphate [cytosol] + 3.3022 D-Glucose [cytosol] + 3.66374e-15 L-Glutamate [cytosol] + 0.0147983 GTP C10H12N5O14P3 [cytosol] + 1264.23 H+ [cytosol] + 2.59198e-17 5,10-Methylenetetrahydrofolate [cytosol] + 1.1072e-13 NADH [cytosol] + 2503.1 5-Phospho-alpha-D-ribose 1-diphosphate [cytosol] + 4.34952e-17 L-Serine [cytosol] + 0.899145 Tetradecanoate (n-C14:0) [extracellular space] + 5.56864e-14 L-Tyrosine [cytosol] + 1.42041e-17 UDP-N-acetyl-D-glucosamine [cytosol] + 1.42041e-17 Undecaprenyl-diphospho-N-acetylmuramoyl-L-alanyl-D-glutamyl-meso-2,6-diaminopimeloyl-D-alanyl-D-alanine [cytosol] + 1.114e-13 UDPglucose [cytosol] + 2502.58 Uracil [cytosol] + 2.9122e-13 Uracil [extracellular space] + 6.29268 Uridine [extracellular space] + 6.57076 Xanthine [extracellular space] + 1278.01 Xanthosine [cytosol] + 3.60849e-05 D-Xylose [cytosol] + 3.47036e-15 D-Xylose [extracellular space] + 0.00106745 D-Xylulose [cytosol] → 0.00110354 ADP C10H12N5O10P2 [cytosol] + 3.66374e-15 2-Oxoglutarate [cytosol] + 2.59198e-17 7,8-Dihydrofolate [cytosol] + 2.59198e-17 DTMP C10H13N2O8P [cytosol] + 3.3022 D-Fructose [cytosol] + 1.114e-13 D-Glucose 1-phosphate [cytosol] + 50.1375 Glyceraldehyde 3-phosphate [cytosol] + 0.0147983 GDP C10H12N5O11P2 [cytosol] + 1.1072e-13 (R)-Glycerate [cytosol] + 1 H2O [cytosol] + 1264.25 H+ [extracellular space] + 49.1375 Indole [cytosol] + 3.66374e-15 L-Methionine [cytosol] + 1.1072e-13 NAD+ [cytosol] + 3.13471e-15 Phosphate [cytosol] + 2503.1 Diphosphate [cytosol] + 188.599 Pyruvate [cytosol] + 4.34952e-17 L-Tryptophan [cytosol] + 0.899145 Tetradecanoate (n-C14:0) [cytosol] + 5.56864e-14 L-Tyrosine [extracellular space] + 1.42041e-17 Undecaprenyl-diphospho-N-acetylmuramoyl-(N-acetylglucosamine)-L-ala-D-glu-meso-2,6-diaminopimeloyl-D-ala-D-ala [cytosol] + 1.42041e-17 UDP C9H11N2O12P2 [cytosol] + 1.114e-13 UDPgalactose [cytosol] + 2502.6 UMP C9H11N2O9P [cytosol] + 6.27788 Uridine [cytosol] + 187.599 L-Valine [cytosol] + 2.11697e-18 L-Valine [extracellular space] + 6.04832 Xanthine [cytosol] + 0.522433 Xanthosine 5'-phosphate [cytosol] + 1278.01 Xanthosine [extracellular space] + 0.00110354 D-Xylulose 5-phosphate [cytosol]
   Genes: eda [b1850] and edd [b1851] and thyA [b2827] and trpA [b1260] and trpB [b1261] and trpA [b1260] and trpB [b1261] and garR [b3125] and fadL [b2344] and tyrP [b1907] and murG [b0090] and galT [b0758] and upp [b2498] and uraA [b2497] and udk [b2066] and nupG [b2964] and xapB [b2406] and livF [b3454] and livG [b3455] and livM [b3456] and livH [b3457] and livJ [b3460] and brnQ [b0401] and avtA [b3572] and xanP [b3654] and gpt [b0238] and xapB [b2406] and xylA [b3565] and xylA [b3565] and xylB [b3564] and xylF [b3566] and xylG [b3567] and xylH [b3568] and xylE [b4031]

3. Transketolase, EC 2.2.1.1
   Alpha-D-Ribose 5-phosphate + D-Xylulose 5-phosphate ⇌ Glyceraldehyde 3-phosphate + Sedoheptulose 7-phosphate  (cytosol)
   Genes: tktA [b2935]

4. Transketolase, EC 2.2.1.1
   D-Erythrose 4-phosphate + D-Xylulose 5-phosphate ⇌ D-Fructose 6-phosphate + Glyceraldehyde 3-phosphate  (cytosol)
   Genes: tktA [b2935]

5. Transaldolase, EC 2.2.1.2
   Glyceraldehyde 3-phosphate + Sedoheptulose 7-phosphate ⇌ D-Erythrose 4-phosphate + D-Fructose 6-phosphate  (cytosol)
   Genes: talA [b2464]

6. Phosphogluconate dehydrogenase, EC 1.1.1.351, 1.1.1.44
   6-Phospho-D-gluconate + NADP+ + 7.37798 5-Phospho-alpha-D-ribose 1-diphosphate + 7.37798 Xanthine → CO2 + NADPH + 7.37798 Diphosphate + D-Ribulose 5-phosphate + 7.37798 Xanthosine 5'-phosphate  (cytosol)
   Genes: gnd [b2029] and gpt [b0238]

7. Ribulose 5-phosphate 3-epimerase, EC 5.1.3.1
   D-Ribulose 5-phosphate ⇌ D-Xylulose 5-phosphate  (cytosol)
   Genes: sgcE [b4301]

Genes: zwf, trpA, trpB, garR, fadL, udk, livF, livG, livM, livH, livJ, xanP, gpt, xapB, xylA, xylE, eda, edd, thyA, tyrP, murG, galT, upp, uraA, nupG, brnQ, avtA, xylB, xylF, xylG, xylH, tktA, gnd, talA, sgcE

Subsystem: Pentose phosphate pathway